EMBL GEMs Edwardsiella anguillarum ET080813: Transport, Outer Membrane
Organism: Edwardsiella anguillarum ET080813
42 reactions and 15 genes.
The model file names no subsystems; reactions are grouped by the subsystem or pathway that their identifiers have in BiGG, VMH, KEGG or MetaCyc, so a group may be only a fragment of its pathway.

1. 1,4-alpha-D-glucan transport via diffusion (extracellular to periplasm) irreversible, EC 2.4.1.161
   1,4-alpha-D-glucan [extracellular space] -> 1,4-alpha-D-glucan [periplasm]
   Genes: WP_095666551.1

2. 3,4DHBZt2
   3,4-Dihydroxybenzoate [extracellular space] <-> 3,4-Dihydroxybenzoate [periplasm]

3. 3OXOADPt LPAREN ex RPAREN
   3-Oxoadipate [extracellular space] <-> 3-Oxoadipate [periplasm]

4. 4-Hydroxybenzoate transport (extracellular)
   4-Hydroxybenzoate [extracellular space] <-> 4-Hydroxybenzoate [periplasm]
   Genes: ETEE_RS08055 or yfiB

5. N-acetylneuraminate transport via diffusion (extracellular to periplasm)
   N-Acetylneuraminate [extracellular space] <-> N-Acetylneuraminate [periplasm]
   Genes: ompC

6. Adenosine transport via diffusion (extracellular to periplasm)
   Adenosine [extracellular space] <-> Adenosine [periplasm]
   Genes: ETEE_RS05130

7. Arsenate transporter (extracellular to periplasm)
   Arsenate [extracellular space] <-> Arsenate [periplasm]
   Genes: ETEE_RS08055 or yfiB

8. Catechol transport via diffusion  extracellular to periplasm
   Catechol [extracellular space] <-> Catechol [periplasm]

9. Chloramphenicol transport via TolC system
   Chloramphenicol [periplasm] + H+ [periplasm] -> H+ [cytosol] + Chloramphenicol [extracellular space]
   Genes: (tolC and acrD and ETEE_RS13385) or (tolC and ETEE_RS13385 and ETEE_RS13380)

10. Deoxyadenosine transport via diffusion (extracellular to periplasm)
   Deoxyadenosine [extracellular space] <-> Deoxyadenosine [periplasm]
   Genes: ETEE_RS05130

11. Deoxycytidine transport via diffusion (extracellular to periplasm)
   Deoxycytidine [extracellular space] <-> Deoxycytidine [periplasm]
   Genes: ETEE_RS05130

12. Fatty acid (dodecanoate) transport via facilitated irreversible diffusion (extracellular to periplasm)
   Dodecanoate (n-C12:0) [extracellular space] -> Dodecanoate (n-C12:0) [periplasm]
   Genes: fadL

13. Doxorubicin transport via TolC system
   Doxorubicin [periplasm] + H+ [periplasm] -> H+ [cytosol] + Doxorubicin [extracellular space]
   Genes: (tolC and acrD and ETEE_RS13385) or (tolC and ETEE_RS13385 and ETEE_RS13380)

14. Deoxyuridine transport via diffusion (extracellular to periplasm)
   Deoxyuridine [extracellular space] <-> Deoxyuridine [periplasm]
   Genes: ETEE_RS05130

15. Fe-enterobactin transport via ton system (extracellular)
   Fe-enterobactin [extracellular space] + H+ [periplasm] -> H+ [cytosol] + Fe-enterobactin [periplasm]
   Genes: tolR and ETEE_RS17290 and tolQ and ETEE_RS15975

16. Fusidic acid transport via TolC system
   Fusidic acid [periplasm] + H+ [periplasm] -> H+ [cytosol] + Fusidic acid [extracellular space]
   Genes: (tolC and acrD and ETEE_RS13385) or (tolC and ETEE_RS13385 and ETEE_RS13380)

17. Guanine transport via diffusion (extracellular to periplasm)
   Guanine [extracellular space] <-> Guanine [periplasm]
   Genes: ETEE_RS08055 or ETEE_RS05130 or yfiB

18. Hexadecanoate transport via facilitated irreversible diffusion (extracellular to periplasm)
   Hexadecanoate (n-C16:0) [extracellular space] -> Hexadecanoate (n-C16:0) [periplasm]
   Genes: fadL

19. Hexadecenoate transport via facilitated irreversible diffusion (extracellular to periplasm)
   Hexadecenoate (n-C16:1) [extracellular space] -> Hexadecenoate (n-C16:1) [periplasm]
   Genes: fadL

20. 4-hydroxyphenylacetate transport via diffusion (extracellular to periplasm)
   4-Hydroxyphenylacetate [extracellular space] <-> 4-Hydroxyphenylacetate [periplasm]
   Genes: ompC or mak

21. Inosine transport via diffusion (extracellular to periplasm)
   Inosine [extracellular space] <-> Inosine [periplasm]
   Genes: ETEE_RS05130

22. Maltohexaose transport via diffusion (extracellular to periplasm) irreversible
   Maltohexaose [extracellular space] -> Maltohexaose [periplasm]
   Genes: WP_095666551.1

23. MaltopentaoseMaltotriose transport via diffusion (extracellular to periplasm) irreversible
   Maltopentaose [extracellular space] -> Maltopentaose [periplasm]
   Genes: WP_095666551.1

24. MaltoseMaltotriose transport via diffusion (extracellular to periplasm) irreversible
   Maltose [extracellular space] -> Maltose [periplasm]
   Genes: WP_095666551.1

25. Maltotriose transport via diffusion (extracellular to periplasm) irreversible
   Maltotriose [extracellular space] -> Maltotriose [periplasm]
   Genes: WP_095666551.1

26. MaltotetraoseMaltotriose transport via diffusion (extracellular to periplasm) irreversible
   Maltotetraose [extracellular space] -> Maltotetraose [periplasm]
   Genes: WP_095666551.1

27. Minocycline transport via TolC system
   H+ [periplasm] + Minocycline [periplasm] -> H+ [cytosol] + Minocycline [extracellular space]
   Genes: (tolC and acrD and ETEE_RS13385) or (tolC and ETEE_RS13385 and ETEE_RS13380)

28. Nitrogen exchange, diffusion (extra-organism to periplasm)
   Nitrogen [extracellular space] <-> Nitrogen [periplasm]
   Genes: ETEE_RS08055 or yfiB

29. Octadecanoate transport via facilitated irreversible diffusion (extracellular to periplasm)
   Octadecanoate (n-C18:0) [extracellular space] -> Octadecanoate (n-C18:0) [periplasm]
   Genes: fadL

30. Octadecenoate (n-C18:1) transport via facilitated irreversible diffusion (extracellular to periplasm)
   Octadecenoate (n-C18:1) [extracellular space] -> Octadecenoate (n-C18:1) [periplasm]
   Genes: fadL

31. Oxalate:Formate antiporter (extracellular to periplasm)
   Oxalate [extracellular space] <-> Oxalate [periplasm]
   Genes: ETEE_RS08055 or yfiB

32. Protoheme transport irreversible out via diffusion (periplasm to extracellular)
   Protoheme [periplasm] -> Protoheme [extracellular space]

33. Salmochelin S4 Fe III transport via ton system extracellular
   H+ [periplasm] + Salmochelin-S4-Fe-III [extracellular space] -> H+ [cytosol] + Salmochelin-S4-Fe-III [periplasm]
   Genes: tolR and ETEE_RS17290 and tolQ and ETEE_RS15975

34. Toluene  outer membrane porin transport
   Toluene [extracellular space] <-> Toluene [periplasm]
   Genes: ETEE_RS08055 or yfiB

35. Tetradecanoate transport via facilitated irreversible diffusion (extracellular to periplasm)
   Tetradecanoate (n-C14:0) [extracellular space] -> Tetradecanoate (n-C14:0) [periplasm]
   Genes: fadL

36. Tetradecenoate transport via facilitated irreversible diffusion (extracellular to periplasm)
   Tetradecenoate (n-C14:1) [extracellular space] -> Tetradecenoate (n-C14:1) [periplasm]
   Genes: fadL

37. Tetracycline transport via TolC system
   H+ [periplasm] + Tetracycline [periplasm] -> H+ [cytosol] + Tetracycline [extracellular space]
   Genes: (tolC and acrD and ETEE_RS13385) or (tolC and ETEE_RS13385 and ETEE_RS13380)

38. Uridine transport via diffusion (extracellular to periplasm)
   Uridine [extracellular space] <-> Uridine [periplasm]
   Genes: ETEE_RS05130

39. Novobiocin transport via diffusion (extracellular to periplasm)
   Novobiocin [extracellular space] <-> Novobiocin [periplasm]
   Genes: none (spontaneous)

40. Novobiocin transport via TolC system
   H+ [periplasm] + Novobiocin [periplasm] -> H+ [cytosol] + Novobiocin [extracellular space]
   Genes: (tolC and acrD and ETEE_RS13385) or (tolC and ETEE_RS13385 and ETEE_RS13380)

41. Rifampin transport via diffusion (extracellular to periplasm)
   Rifampin [extracellular space] <-> Rifampin [periplasm]
   Genes: none (spontaneous)

42. Rifampin transport via TolC system
   H+ [periplasm] + Rifampin [periplasm] -> H+ [cytosol] + Rifampin [extracellular space]
   Genes: (tolC and acrD and ETEE_RS13385) or (tolC and ETEE_RS13385 and ETEE_RS13380)